One subsystem of filtered-Reactions.tbl (DriesClose/Validation-PaRMMoSaHN), a genome-scale metabolic model of an organism or community that the file does not name: 7 reactions and 2 genes.

- 2-Oxoglutarate + L-Aspartate <=> L-Glutamate + Oxaloacetate in the cytosol. L-Aspartate:2-oxoglutarate aminotransferase (EC 2.6.1.1), encoded by EGBHEG_09735 or EGBHEG_10665.
- 2-Oxoglutarate + L-Phenylalanine <=> L-Glutamate + Phenylpyruvate in the cytosol. L-Phenylalanine:2-oxoglutarate aminotransferase (EC 2.6.1.1, 2.6.1.57, 2.6.1.27), encoded by EGBHEG_09735 or EGBHEG_10665.
- 2-Oxoglutarate + L-Tyrosine <=> L-Glutamate + p-hydroxyphenylpyruvate in the cytosol. L-Tyrosine:2-oxoglutarate aminotransferase (EC 2.6.1.1), encoded by EGBHEG_09735 or EGBHEG_10665.
- 2-Oxoglutarate + L-Cysteine <=> L-Glutamate + Mercaptopyruvate in the cytosol. L-Cysteine:2-oxoglutarate aminotransferase (EC 2.6.1.1), encoded by EGBHEG_09735 or EGBHEG_10665.
- 2-Oxoglutarate + L-Cysteate <=> L-Glutamate + 3-Sulfopyruvate in the cytosol. L-Cysteate:2-oxoglutarate aminotransferase (EC 2.6.1.1), encoded by EGBHEG_09735 or EGBHEG_10665.
- 2-Oxoglutarate + 3-Sulfinoalanine <=> L-Glutamate + 3-Sulfinopyruvate in the cytosol. 3-Sulfino-L-alanine:2-oxoglutarate aminotransferase (EC 2.6.1.1), encoded by EGBHEG_09735 or EGBHEG_10665.
- 2-Oxoglutarate + (2S,4R)-2-amino-4-hydroxypentanedioate <=> L-Glutamate + (2R)-2-hydroxy-4-oxopentanedioate in the cytosol. L-erythro-4-Hydroxyglutamate:2-oxoglutarate aminotransferase (EC 2.6.1.1), encoded by EGBHEG_09735 or EGBHEG_10665.

Genes: EGBHEG_09735, EGBHEG_10665

Subsystem: sulfolactate degradation III